Cardiolipin Biosynthesis CL(i-14:0/18:2(9Z,11Z)/19:0/19:0) (SMP0242251, PW244003)

Organism: Homo sapiens
Category: Metabolite Pathway / Metabolic

Summary:
Cardiolipin (CL) is an important component of the inner mitochondrial membrane where it constitutes about 20% of the total lipid composition. It is essential for the optimal function of numerous enzymes that are involved in mitochondrial energy metabolism (Wikipedia). Cardiolipin biosynthesis occurs mainly in the mitochondria, but there also exists an alternative synthesis route for CDP-diacylglycerol that takes place in the endoplasmic reticulum. This second route may supplement this pathway. All membrane-localized enzymes are coloured dark green in the image. First, dihydroxyacetone phosphate (or glycerone phosphate) from glycolysis is used by the cytosolic enzyme glycerol-3-phosphate dehydrogenase [NAD(+)] to synthesize sn-glycerol 3-phosphate. Second, the mitochondrial outer membrane enzyme glycerol-3-phosphate acyltransferase esterifies an acyl-group to the sn-1 position of sn-glycerol 3-phosphate to form 1-acyl-sn-glycerol 3-phosphate (lysophosphatidic acid or LPA). Third, the enzyme 1-acyl-sn-glycerol-3-phosphate acyltransferase converts LPA into phosphatidic acid (PA or 1,2-diacyl-sn-glycerol 3-phosphate) by esterifying an acyl-group to the sn-2 position of the glycerol backbone. PA is then transferred to the inner mitochondrial membrane to continue cardiolipin synthesis. Fourth, magnesium-dependent phosphatidate cytidylyltransferase catalyzes the conversion of PA into CDP-diacylglycerol. Fifth, CDP-diacylglycerol--glycerol-3-phosphate 3-phosphatidyltransferase synthesizes phosphatidylglycerophosphate (PGP). Sixth, phosphatidylglycerophosphatase and protein-tyrosine phosphatase dephosphorylates PGP to form phosphatidylglycerol (PG). Last, cardiolipin synthase catalyzes the synthesis of cardiolipin by transferring a phosphatidyl group from a second CDP-diacylglycerol to PG. It requires a divalent metal cation cofactor.

Reactions among these elements:
1. Dihydroxyacetone phosphate + NADH => Glycerol 3-phosphate + NAD; catalysed by Glycerol-3-phosphate dehydrogenase [NAD(+)], cytoplasmic (GPD1)
2. Isotetradecanoyl-CoA + Glycerol 3-phosphate => Coenzyme A + LysoPA(i-14:0/0:0); catalysed by Glycerol-3-phosphate acyltransferase (GPAM)

Proteins:
Glycerol-3-phosphate dehydrogenase [NAD(+)], cytoplasmic (GPD1, P21695); 1-Acyl-sn-glycerol-3-phosphate acyltransferase epsilon (AGPAT5, Q9NUQ2); Phosphatidate cytidylyltransferase 2 (CDS2, O95674); CDP-diacylglycerol--glycerol-3-phosphate 3-phosphatidyltransferase, mitochondrial (PGS1, Q32NB8); Phosphatidylglycerophosphatase and protein-tyrosine phosphatase 1 (PTPMT1, Q8WUK0); Cardiolipin synthase (CRLS1, Q9UJA2); Glycerol-3-phosphate acyltransferase

Genes in the diagram:
GPAM

Metabolites:
(9Z,11Z)-Octadecadienoyl-CoA; CDP-DG(19:0/19:0); CDP-DG(i-14:0/18:2(9Z,11Z)); Coenzyme A; Cytidine monophosphate; Cytidine triphosphate; Dihydroxyacetone phosphate; Glycerol 3-phosphate; Hydrogen Ion; Isotetradecanoyl-CoA; LysoPA(i-14:0/0:0); NAD; NADH; PG(16:0/16:0); Phosphate; Pyrophosphate; Water

References:
PMID 16678169, PMID 21173190, PMID 22409430, PMID 16460752, PMID 24549054, PMID 7772607, PMID 14702039, PMID 17974005